Organism: Homo sapiens
Category: Metabolic

Description:
A triglyceride (TG, triacylglycerol, TAG, or triacylglyceride) is an ester derived from glycerol and three fatty acids. Triglycerides are the main constituents of body fat in humans and other animals, as well as vegetable fat. They are also present in the blood to enable the bidirectional transference of adipose fat and blood glucose from the liver, and are a major component of human skin oils. (Wikipedia) De novo biosynthesis of triglycerides is also known as the phosphatidic acid pathway, and it is mainly associated with the liver and adipose tissue. All membrane-localized enzymes are coloured dark green in the image. First, dihydroxyacetone phosphate (or glycerone phosphate) from glycolysis is used by the cytosolic enzyme glycerol-3-phosphate dehydrogenase [NAD(+)] to synthesize sn-glycerol 3-phosphate. Second, the mitochondrial outer membrane enzyme glycerol-3-phosphate acyltransferase esterifies an acyl-group to the sn-1 position of sn-glycerol 3-phosphate to form 1-acyl-sn-glycerol 3-phosphate (lysophosphatidic acid or LPA). The next three steps are localized to the endoplasmic reticulum membrane. The enzyme 1-acyl-sn-glycerol-3-phosphate acyltransferase converts LPA into phosphatidic acid (1,2-diacyl-sn-glycerol 3-phosphate) by esterifying an acyl-group to the sn-2 position of the glycerol backbone. Next, magnesium-dependent phosphatidate phosphatase catalyzes the conversion of phosphatidic acid into diacylglycerol. Last, the enzyme diacylglycerol O-acyltransferase synthesizes triacylglycerol from diacylglycerol and a fatty acyl-CoA.

Reactions and transport:
1. NADH + Dihydroxyacetone phosphate + Hydrogen Ion => NAD + Glycerol 3-phosphate; enzyme: Glycerol-3-phosphate dehydrogenase [NAD(+)], cytoplasmic (GPD1)
2. Anteisoheneicosanoyl-CoA + Glycerol 3-phosphate => Coenzyme A + LPA(a-21:0/0:0); enzyme: Glycerol-3-phosphate acyltransferase 1, mitochondrial (GPAM)
3. Pentadecanoyl-CoA + LPA(a-21:0/0:0) => Coenzyme A + PA(a-21:0/15:0); enzyme: 1-acyl-sn-glycerol-3-phosphate acyltransferase alpha (AGPAT1)
4. Water + PA(a-21:0/15:0) => DG(a-21:0/15:0/0:0) + Phosphate; enzyme: Phosphatidate phosphatase LPIN1 (LPIN1)
5. DG(a-21:0/15:0/0:0) + Isopentadecanoyl-CoA => Coenzyme A + TG(a-21:0/15:0/i-15:0); enzyme: Diacylglycerol O-acyltransferase 1 (DGAT1)

Linked pathways:
Glycolysis via Dihydroxyacetone phosphate

Proteins:
Glycerol-3-phosphate acyltransferase 1, mitochondrial (GPAM, Q9HCL2); Glycerol-3-phosphate dehydrogenase [NAD(+)], cytoplasmic (GPD1, P21695); 1-acyl-sn-glycerol-3-phosphate acyltransferase alpha (AGPAT1, Q99943); Diacylglycerol O-acyltransferase 1 (DGAT1, O75907); Phosphatidate phosphatase LPIN1 (LPIN1, Q14693)

Metabolites:
Anteisoheneicosanoyl-CoA; Coenzyme A; DG(a-21:0/15:0/0:0); Dihydroxyacetone phosphate; Glycerol 3-phosphate; Hydrogen Ion; Isopentadecanoyl-CoA; LPA(a-21:0/0:0); NAD; NADH; PA(a-21:0/15:0); Pentadecanoyl-CoA; Phosphate; TG(a-21:0/15:0/i-15:0); Water

References:
PMID 18238778, PMID 21873652, PMID 16214399, PMID 8944226, PMID 24549054, PMID 7772607, PMID 14702039, PMID 17974005

Pathway: De Novo Triacylglycerol Biosynthesis TG(a-21:0/15:0/i-15:0) (SMP0038001, PW038905)